AGORA2 Streptococcus pneumoniae INV104, a genome-scale metabolic model of Streptococcus pneumoniae INV104: subsystems with one or two reactions

- 2-Hydroxymuconate ⇌ 4-Oxalocrotonate in the cytosol. 4-oxalocrotonate tautomerase (EC 5.3.2.6), encoded by INV104_RS05150.
Subsystem: Benzoate degradation

- (S)-2-Acetolactate + H+ → (R)-Acetoin + CO2 in the cytosol. acetolactate decarboxylase (EC 4.1.1.5), encoded by INV104_RS06800.
- (R)-Acetoin + CoA + NAD+ ⇌ Acetaldehyde + Acetyl-CoA + H+ + NADH in the cytosol. acetoin dehydrogenase complex (EC 2.3.1.190), encoded by INV104_RS05815 and INV104_RS05805 and INV104_RS05800 and INV104_RS05810.
Subsystem: Butanoate metabolism

- acyl carrier protein + Acetyl-CoA ⇌ Acetyl-ACP + CoA in the cytosol. Acetyl Coenzyme A Acp Transacylase (EC 2.3.1.38), encoded by INV104_RS02100 and INV104_RS02125.
- acyl carrier protein + Malonyl-CoA ⇌ CoA + Malonyl-[acyl-carrier protein] in the cytosol. Malonyl Coenzyme A-Acp Transacylase (EC 2.3.1.85), encoded by INV104_RS02115.
Subsystem: Fatty acid oxidation

- L-ascorbate-6-phosphate + H2O → 3-keto-L-gulonate-6-phosphate + H+ in the cytosol. L-ascorbate 6-phosphate lactonase (EC 3.1.1.-), encoded by INV104_RS10200.
Subsystem: Ascorbate and aldarate metabolism

- Holocarboxylase (biotin covalent bound to Lys residue of apoC) + ATP + Bicarbonate → ADP + Carboxybiotin-carboxyl-carrier protein + H+ + phosphate in the cytosol. biotin-carboxyl-carrier-protein:carbon-dioxide ligase (ADP-forming), encoded by INV104_RS09400 and INV104_RS02130 and unknown gene and INV104_RS02140.
Subsystem: Biotin metabolism

- 2-Demethylmenaquinol 8 + Fumarate → 2-Demethylmenaquinone 8 + Succinate in the cytosol. fumarate reductase (EC 1.3.99.1), no gene assigned.
- Fumarate + Ubiquinol-8 → Ubiquinone-8 + Succinate in the cytosol. fumarate reductase (EC 1.3.99.1), no gene assigned.
Subsystem: Citric acid cycle

- dTTP + D-Glucose 1-phosphate + H+ → dTDP-glucose(2-) + Diphosphate in the cytosol. Glucose-1-Phosphate Thymidylyltransferase (EC 2.7.7.24), encoded by INV104_RS01810.
- dTDP-glucose(2-) → dTDP-4-dehydro-6-deoxy-alpha-D-glucose(2-) + H2O in the cytosol. DTDPglucose 4, 6-Dehydratase (EC 4.2.1.46), encoded by INV104_RS01820 or INV104_RS01785.
Subsystem: Nucleotide sugar metabolism

- phosphate + Sucrose ⇌ D-Fructose + D-Glucose 1-phosphate in the cytosol. Glucosyltransferase IV, reversible (EC 2.4.1.-), encoded by INV104_RS09365.
Subsystem: Lipopolysaccharide biosynthesis

- L-Glutamyl-tRNA(Glu) + H+ + NADPH → L-Glutamate 1-semialdehyde + NADP+ + tRNA (Glu) in the cytosol. glutamyl-tRNA reductase (EC 1.2.1.70), no gene assigned.
- ATP + L-glutamate + tRNA (Glu) → AMP + L-Glutamyl-tRNA(Glu) + Diphosphate in the cytosol. Glutamyl-tRNA synthetase (EC 6.1.1.17), encoded by INV104_RS10475.
Subsystem: tRNA Charging

- CO2 + H2O ⇌ H+ + Bicarbonate in the cytosol. Carboxylic Acid Dissociation (EC 4.2.1.1), encoded by INV104_RS00165.
Subsystem: Miscellaneous

- H2O + Isochorismate → 2,3-Dihydro-2,3-dihydroxybenzoate + Pyruvate in the cytosol. isochorismatase (EC 3.3.2.1), encoded by INV104_RS08550.
Subsystem: Biosynthesis of siderophore group nonribosomal peptides

- 2-phosphonatoglycolate(3-) + H2O → glycolate + phosphate in the cytosol. Phosphoglycolate Phosphatase (EC 3.1.3.18), encoded by INV104_RS00510.
Subsystem: Glyoxylate and dicarboxylate metabolism

- H2O + Diphosphate → H+ + 2 phosphate in the cytosol. Inorganic Diphosphatase (EC 3.6.1.1), encoded by INV104_RS07510.
Subsystem: Oxidative phosphorylation

- ATP + Lipoate ⇌ lipoyl-AMP(1-) + Diphosphate in the cytosol. RE1944 (EC 2.3.1.65), encoded by INV104_RS05795.
Subsystem: Lipoate metabolism

- 2 H+ + 2 superoxide → Hydrogen peroxide + O2 in the cytosol. Superoxide Dismutase (EC 1.15.1.1), encoded by INV104_RS03720.
- Hydrogen peroxide + Reduced thioredoxin → 2 H2O + Oxidized thioredoxin in the cytosol. hydrogen peroxide reductase (thioredoxin) (EC 1.11.1.7), encoded by INV104_RS08725.
Subsystem: ROS detoxification

- H2O + Peptide-L-methionine + Oxidized thioredoxin ⇌ Peptide-L-methionine (R)-S-oxide + Reduced thioredoxin in the cytosol. Peptide-methionine thioredoxin-disulfide S-oxidoreductase, encoded by INV104_RS03240 or INV104_RS06635.
Subsystem: Others

- H+ + NADPH + Oxidized thioredoxin ⇌ NADP+ + Reduced thioredoxin in the cytosol. Thioredoxin reductase (EC 1.8.1.9), encoded by INV104_RS07670 or INV104_RS07115.
Subsystem: Sulfur metabolism

- formaldehyde + D-xylulose 5-phosphate(2-) ⇌ glycerone + Glyceraldehyde 3-phosphate in the cytosol. D-Xylulose-5-phosphate:formaldehyde glycolaldehydetransferase, no gene assigned.
Subsystem: Methane metabolism

- ATP + D-glycerate → 3-Phospho-D-glycerate + ADP + H+ in the cytosol. ATP:(R)-Glycerate 3-Phosphotransferase Ec:2.7.1.31, encoded by INV104_RS02750 or INV104_RS05695 or INV104_RS05655 or INV104_RS08610.
Subsystem: Unassigned